Purine catabolism in Salmonella enterica subsp enterica serovar Agona str 59 F 08
Subsystem of AGORA2 Salmonella enterica subsp enterica serovar Agona str 59 F 08, a genome-scale metabolic model of Salmonella enterica subsp enterica serovar Agona str 59 F 08, version 2.01. It holds 17 reactions and 23 genes.

1. 5aizc decarboxylase, EC 4.1.1.21
   5-amino-1-(5-phospho-D-ribosyl)imidazole-4-carboxylate + H+ => 5-amino-1-(5-phospho-D-ribosyl)imidazole + CO2  (cytosol)
   Genes: (SA59_RS09130 and SA59_RS09125) or SA59_RS09125 or SA59_RS09130

2. 5-Hydroxyisourate amidohydrolase
   5-Hydroxyisourate + H2O <=> 5-Hydroxy-2-oxo-4-ureido-2,5-dihydro-1H-imidazole-5-carboxylate + H+  (cytosol)
   Genes: SA59_RS20700 or WP_000459942.1 or WP_000126601.1

3. Adenosine Deaminase, EC 3.5.4.4
   Adenosine + H2O + H+ => Inosine + Ammonium  (cytosol)
   Genes: WP_000565565.1 or SA59_RS23245

4. Purine-Nucleoside Phosphorylase (Inosine), EC 2.4.2.1, 2.4.2.15
   Inosine + phosphate <=> Hypoxanthine + alpha-D-Ribose 1-phosphate  (cytosol)
   Genes: SA59_RS26815 or SA59_RS11820 or (WP_000224864.1 or WP_001119748.1)

5. Purine-Nucleoside Phosphorylase (Deoxyinosine), EC 2.4.2.1, 2.4.2.4
   Deoxyinosine + phosphate <=> 2-Deoxy-D-ribose 1-phosphate + Hypoxanthine  (cytosol)
   Genes: SA59_RS26815 or SA59_RS11820 or (WP_001119748.1 or WP_000224864.1)

6. Purine-Nucleoside Phosphorylase (Deoxyadenosine), EC 2.4.2.1
   2-deoxyadenosine + phosphate <=> 2-Deoxy-D-ribose 1-phosphate + Adenine  (cytosol)
   Genes: SA59_RS26815 or SA59_RS11820 or (WP_000224864.1 or WP_001119748.1)

7. Purine-Nucleoside Phosphorylase (Deoxyguanosine), EC 2.4.2.1, 2.4.2.4
   Deoxyguanosine + phosphate <=> 2-Deoxy-D-ribose 1-phosphate + Guanine  (cytosol)
   Genes: SA59_RS26815 or SA59_RS11820 or (WP_000224864.1 or WP_001119748.1)

8. Guanine Deaminase, EC 3.5.4.3
   Guanine + H2O + H+ => Ammonium + Xanthine  (cytosol)
   Genes: WP_000565565.1 or SA59_RS23245

9. Xanthine phosphoribosyltransferase, reversible, EC 2.4.2.22, 2.4.2.8
   Diphosphate + Xanthosine 5-phosphate <=> 5-Phospho-alpha-D-ribose 1-diphosphate + Xanthine  (cytosol)
   Genes: SA59_RS25895 or SA59_RS24970 or WP_001292018.1

10. Purine-Nucleoside Phosphorylase (Guanosine), EC 2.4.2.1, 2.4.2.15
   Guanosine + phosphate <=> Guanine + alpha-D-Ribose 1-phosphate  (cytosol)
   Genes: SA59_RS26815 or SA59_RS11820 or (WP_000224864.1 or WP_001119748.1)

11. Purine nucleoside:orthophosphate ribosyltransferase
   Nebularine + phosphate <=> Purine + alpha-D-Ribose 1-phosphate  (cytosol)
   Genes: WP_000224864.1 or WP_001119748.1

12. adenosine hydrolase, EC 3.2.2.8
   Adenosine + H2O => Adenine + D-ribose  (cytosol)
   Genes: SA59_RS26425

13. allantoinase, EC 3.5.2.5
   Allantoin + H2O => allantoate + H+  (cytosol)
   Genes: SA59_RS09075

14. Allantoate amidinohydrolase, EC 3.5.3.4
   allantoate + H2O <=> (-)-Ureidoglycolate + Urea  (cytosol)
   Genes: WP_000195681.1

15. ureidoglycolate dehydrogenase, EC 1.1.1.154
   NAD+ + (-)-Ureidoglycolate => H+ + NADH + Oxalureate  (cytosol)
   Genes: (WP_000703929.1 or WP_000104231.1 or SA59_RS09100) or (WP_000104231.1 or SA59_RS09100 or WP_000703929.1)

16. (S)-urdglyc[c]:nad[c]P+ oxidoreductase, EC 1.1.1.154
   NADP+ + (-)-Ureidoglycolate <=> H+ + NADPH + Oxalureate  (cytosol)
   Genes: (WP_000104231.1 or SA59_RS09100 or WP_000703929.1) or (WP_000703929.1 or SA59_RS09100 or WP_000104231.1)

17. 5-Nucleotidase (IMP), EC 3.1.3.5, 3.1.3.99
   H2O + IMP => Inosine + phosphate  (cytosol)
   Genes: SA59_RS23505 or SA59_RS08935 or SA59_RS26510